2702.166 (emmamglass/bacterialvaginosis_interactions): Metabolism of xenobiotics by cytochrome P450
Organism: Gardnerella vaginalis
20 reactions and 2 genes.
The model file names no subsystems; reactions are grouped by the subsystem or pathway that their identifiers have in BiGG, VMH, KEGG or MetaCyc, so a group may be only a fragment of its pathway.
The model names genes by KEGG entries, such as abs:AZOBR_p1130155. These are probably homologs, not this organism's own genes.

1. glutathione-S-transferase, EC 2.5.1.18
   GSH + 2,3-Epoxyaflatoxin B1 <-> Aflatoxin B1exo-8,9-epoxide-GSH  (cytosol)
   Genes: abs:AZOBR_p1130155

2. 1,1-Dichloroethylene-Epoxide:Glutathione S-(Chloroepoxyethyl)Transferase [2-(S-Glutathionyl)Acetyl-Chloride-Forming], EC 2.5.1.18
   2,2-Dichlorooxirane + GSH <-> 2-(S-Glutathionyl)acetyl chloride + Cl- + H+  (cytosol)
   Genes: abs:AZOBR_p1130155

3. Trichloroethene:Glutathione S-(1,2-Dichlorovinyl)Transferase, EC 2.5.1.18
   TCE + GSH <-> DCVG + H+ + Cl-  (cytosol)
   Genes: abs:AZOBR_p1130155

4. 2-(S-Glutathionyl)Acetyl-Chloride:Glutathione 2-(S-Glutathionyl)Acetyltransferase, EC 2.5.1.18
   GSH + 2-(S-Glutathionyl)acetyl chloride <-> 2-(S-Glutathionyl)acetyl glutathione + H+ + Cl-  (cytosol)
   Genes: abs:AZOBR_p1130155

5. Chloroacetyl-Chloride:Glutathione S-Chloroacetyltransferase, EC 2.5.1.18
   Chloroacetyl chloride + GSH <-> S-(2-Chloroacetyl)glutathione + H+ + Cl-  (cytosol)
   Genes: abs:AZOBR_p1130155

6. 1-Nitro-5-Hydroxy-6-Glutathionyl-5,6-Dihydronaphthalene Glutathione-Lyase (Epoxide-Forming), EC 2.5.1.18
   1-Nitronaphthalene-5,6-oxide + GSH <-> 1-Nitro-5-hydroxy-6-glutathionyl-5,6-dihydronaphthalene  (cytosol)
   Genes: abs:AZOBR_p1130155

7. 1-Nitro-7-Hydroxy-8-Glutathionyl-7,8-Dihydronaphthalene Glutathione-Lyase (Epoxide-Forming), EC 2.5.1.18
   1-Nitronaphthalene-7,8-oxide + GSH <-> 1-Nitro-7-hydroxy-8-glutathionyl-7,8-dihydronaphthalene  (cytosol)
   Genes: abs:AZOBR_p1130155

8. 2,3-Dihydro-2-S-Glutathionyl-3-Hydroxy Bromobenzene Glutathione-Lyase (Epoxide-Forming), EC 2.5.1.18
   Bromobenzene-2,3-oxide + GSH <-> 2,3-Dihydro-2-S-glutathionyl-3-hydroxy bromobenzene  (cytosol)
   Genes: abs:AZOBR_p1130155

9. 7,8-dihydro-7-hydroxy-8-S-glutathionyl-benzo[a]pyrene hydrolase, EC 2.5.1.18
   Benzo[a]pyrene-cis-7,8-dihydrodiol + GSH <-> 7,8-Dihydro-7-hydroxy-8-S-glutathionyl-benzo[a]pyrene + H2O  (cytosol)
   Genes: abs:AZOBR_p1130155

10. (1S)-Hydroxy-(2S)-Glutathionyl-1,2-Dihydronaphthalene Glutathione-Lyase (Epoxide-Forming), EC 2.5.1.18
   (1S,2R)-Naphthalene epoxide + GSH <-> (1S)-Hydroxy-(2S)-glutathionyl-1,2-dihydronaphthalene  (cytosol)
   Genes: abs:AZOBR_p1130155

11. S-(2,2-Dichloro-1-Hydroxy)Ethyl-Glutathione 2,2-Dichloroacetaldehyde-Lyase (Glutathione-Forming), EC 2.5.1.18
   2,2-Dichloroacetaldehyde + GSH <-> S-(2,2-Dichloro-1-hydroxy)ethyl glutathione  (cytosol)
   Genes: abs:AZOBR_p1130155

12. 4,5-Dihydro-4-Hydroxy-5-S-Glutathionyl-Benzo[A]Pyrene Glutathione-Lyase (Epoxide-Forming), EC 2.5.1.18
   Benzo[a]pyrene-4,5-oxide + GSH <-> 4,5-Dihydro-4-hydroxy-5-S-glutathionyl-benzo[a]pyrene  (cytosol)
   Genes: abs:AZOBR_p1130155

13. 2-Bromoacetaldehyde:Glutathione S-(Formylmethyl)Transferase, EC 2.5.1.18
   2-Bromoacetaldehyde + GSH <-> HBr + S-(Formylmethyl)glutathione + H+  (cytosol)
   Genes: abs:AZOBR_p1130155

14. 1,2-Dibromoethane:Glutathione Ethylenetransferase, EC 2.5.1.18
   1,2-Dibromoethane + GSH <-> Glutathione episulfonium ion + H+ + 2 HBr  (cytosol)
   Genes: abs:AZOBR_p1130155

15. (1R)-Glutathionyl-(2R)-Hydroxy-1,2-Dihydronaphthalene Glutathione-Lyase (Epoxide-Forming), EC 2.5.1.18
   GSH + (1S,2R)-Naphthalene epoxide <-> (1R)-Glutathionyl-(2R)-hydroxy-1,2-dihydronaphthalene  (cytosol)
   Genes: abs:AZOBR_p1130155

16. 3,4-Dihydro-3-Hydroxy-4-S-Glutathionyl Bromobenzene Glutathione-Lyase (Epoxide-Forming), EC 2.5.1.18
   Bromobenzene-3,4-oxide + GSH <-> 3,4-Dihydro-3-hydroxy-4-S-glutathionyl bromobenzene  (cytosol)
   Genes: abs:AZOBR_p1130155

17. 1-Nitro-5-Glutathionyl-6-Hydroxy-5,6-Dihydronaphthalene Glutathione-Lyase (Epoxide-Forming), EC 2.5.1.18
   GSH + 1-Nitronaphthalene-5,6-oxide <-> 1-Nitro-5-glutathionyl-6-hydroxy-5,6-dihydronaphthalene  (cytosol)
   Genes: abs:AZOBR_p1130155

18. (1R)-Hydroxy-(2R)-Glutathionyl-1,2-Dihydronaphthalene Glutathione-Lyase (Epoxide-Forming), EC 2.5.1.18
   (1R,2S)-Naphthalene epoxide + GSH <-> (1R)-Hydroxy-(2R)-glutathionyl-1,2-dihydronaphthalene  (cytosol)
   Genes: abs:AZOBR_p1130155

19. 1-Nitro-7-Glutathionyl-8-Hydroxy-7,8-Dihydronaphthalene Glutathione-Lyase (Epoxide-Forming), EC 2.5.1.18
   GSH + 1-Nitronaphthalene-7,8-oxide <-> 1-Nitro-7-glutathionyl-8-hydroxy-7,8-dihydronaphthalene  (cytosol)
   Genes: abs:AZOBR_p1130155

20. Trichloroethanol:NAD+ oxidoreductase, EC 1.1.1.1
   Chloral hydrate + NADH + H+ <-> Trichloroethanol + H2O + NAD  (cytosol)
   Genes: gvg:HMPREF0421_20841

Genes: abs:AZOBR_p1130155, gvg:HMPREF0421_20841